PRPP Biosynthesis (SMP0448588)

Organism: Chlamydia trachomatis A/HAR-13
Category: Metabolite Pathway / Metabolic
Propagated by homology from SMP0000926

Description
The biosynthesis of phosphoribosyl pyrophosphate begins as a product of the pentose phosphate and D-ribose 5-phosphate interaction. When catalyzed with a phosphopentomutase, the product is a ribose 1-phosphate. Ribose 1-phosphate can interact spontaneously with ATP resulting in a release of hydrogen ion, ADP and a ribose 1,5-biphosphate. Ribose 1,5-biphosphate is then phosphorylated through a ribose 1,5-bisphosphokinase resulting in the release of ADP and phosphoribosyl pyrophosphate. Phosphoribosyl pyrophosphate will then participate in the purine nucleotides de novo biosynthesis pathway. Alternatively pentose phosphate and D-ribose 5-phosphate's interaction can be phosphorylated through an ATP driven ribose-phosphate diphosphokinase resulting in a release of a hydrogen ion, an AMP and a phosphoribosyl pyrophosphate which will again participate in the purine nucleotides de novo biosynthesis pathway.